Nitrogen metabolism in an organism or community that the file does not name
Subsystem of CP045416 (sDiegoMart/coralme), a genome-scale metabolic model of an organism or community that the file does not name. It holds 13 reactions and 20 genes.
The model file names no subsystems; reactions are grouped by the subsystem or pathway that their identifiers have in BiGG, VMH, KEGG or MetaCyc, so a group may be only a fragment of its pathway.

- H2O + Agmatine -> Ammonium + H+ + N-Carbamoylputrescine in the cytosol. Agmatine deaminase (EC 3.5.3.12), encoded by G_PA14_03810 [FIU84_00300]. Rhea 18037, 18038; KEGG R01416; MetaNetX MNXR95529.
- 2 H2O + 2 H+ + N-Carbamoylputrescine -> Ammonium + Bicarbonate + Putrescine in the cytosol. N-carbamoylputrescine amidohydrolase (EC 3.5.1.53), encoded by G_PA14_03830 [FIU84_00305]. MetaNetX MNXR96483.
- H2O + Allantoin -> H+ + Allantoate in the cytosol. Allantoinase (EC 3.5.2.5), encoded by G_PA14_44830 [FIU84_15910]. Rhea 30819, 30821; MetaNetX MNXR95769.
- ATP + Ammonium + CO2 <-> ADP + 2 H+ + Carbamoyl phosphate in the cytosol. Carbamate kinase (EC 2.7.2.2), encoded by G_PA14_68350 [FIU84_19980]. Rhea 10152, 10153; KEGG R00150; MetaNetX MNXR96482.
- H2O + CO2 <-> Carbonic acid in the cytosol. Carboxylic acid dissociation (EC 4.2.1.1), encoded by G_PA14_01240 [FIU84_01130]. MetaNetX MNXR138493.
- H2O + 2 H+ + (-)-Ureidoglycolate -> 2 Ammonium + CO2 + Glyoxylate in the cytosol. Ureidoglycolate hydrolase (EC 3.5.1.116, 3.5.3.19, 4.3.2.3), encoded by G_PA14_44860 [FIU84_15925]. Rhea 19809, 19810; KEGG R00469; MetaNetX MNXR105091.
- Ubiquinol-8 [cytosol] + Nitrate [periplasm] -> H2O [periplasm] + Ubiquinone-8 [cytosol] + Nitrite [periplasm]. Nitrate reductase (Ubiquinol-8) (EC 1.7.99.4), encoded by G_PA14_49210 [PA14_49210] and G_PA14_49220 [PA14_49220] and G_PA14_49230 [PA14_49230] and G_PA14_49250 [FIU84_06160] and G_PA14_49260 [FIU84_06155] and G_PA14_49270 [FIU84_06150]. Rhea 29123, 29124; MetaNetX MNXR101987.
- Ubiquinol-9 [cytosol] + Nitrate [periplasm] -> H2O [periplasm] + Nitrite [periplasm] + Ubiquinone-9 [cytosol]. Nitrate reductase (Ubiquinol-8) (EC 1.7.99.4), encoded by G_PA14_49210 [PA14_49210] and G_PA14_49220 [PA14_49220] and G_PA14_49230 [PA14_49230] and G_PA14_49250 [FIU84_06160] and G_PA14_49260 [FIU84_06155] and G_PA14_49270 [FIU84_06150]. Rhea 29123, 29124; MetaNetX MNXR101987.
- 2 Ferrocytochrome c [cytosol] + Nitrous oxide [periplasm] -> H2O [periplasm] + 2 Ferricytochrome c [cytosol] + Nitrogen [periplasm]. Nitrous oxide reductase (nadh) (EC 1.7.99.6, 1.7.2.4), encoded by PA14_20200 and PA14_20190 and PA14_20180 and PA14_20170 and PA14_20150 and PA14_06740. MetaNetX MNXR101796.
- 2 H+ + Nitrate + 2 Ferredoxin oxided form 2Fe 2S -> H2O + Nitrite + 2 Ferredoxin oxided form 2Fe 2S in the cytosol. Ferredoxin-nitrate reductase (EC 1.7.7.2, 1.7.99.4), encoded by G_PA14_41560 [FIU84_12230]. KEGG R00791; MetaNetX MNXR101913.
- 2 H+ + Ferrocytochrome c + Nitrite -> H2O + Ferricytochrome c + Nitric oxide in the cytosol. Nitrite reductase (NO forming), no gene assigned.
- 2 O2 + NADH + 2 Nitric oxide -> H+ + NAD+ + 2 Nitrate in the cytosol. Nitric oxide dioxygenase (EC 1.14.12.17), encoded by G_PA14_29640 [FIU84_16045]. Rhea 19469, 19470; KEGG R05724; MetaNetX MNXR101996.
- 2 O2 + NADPH + 2 Nitric oxide -> H+ + NADP+ + 2 Nitrate in the cytosol. Nitric oxide dioxygenase (EC 1.14.12.17), encoded by G_PA14_29640 [FIU84_16045]. Rhea 19465, 19466; KEGG R05725; MetaNetX MNXR101997.